# Biosynthesis of amino acids - Cylindrospermum stagnale
KEGG pathway csg01230
Organism: Cylindrospermum stagnale (Prokaryotes > Bacteria > Cyanobacteriota > Cylindrospermum)
Derived from the reference map by orthology, which does not show that the pathway is active here.
Class: Pathway map

This map presents a modular architecture of the biosynthesis pathways of twenty amino acids, which may be viewed as consisting of the core part and its extensions. The core part is the KEGG module for conversion of three-carbon compounds from glyceraldehyde-3P to pyruvate, together with the pathways around serine and glycine. This KEGG module is the most conserved one in the KEGG MODULE database and is found in almost all the completely sequenced genomes. The extensions are the pathways containing the reaction modules RM001, RM033, RM032, and RM002 for biosynthesis of branched-chain amino acids (left) and basic amino acids (bottom), and the pathways for biosynthesis of histidine and aromatic amino acids (top right). It is interesting to note that the so-called essential amino acids that cannot be synthesized in human and other organisms generally appear in these extensions. Furthermore, the bottom extension of basic amino acids appears to be most divergent containing multiple pathways for lysine biosynthesis and multiple gene sets for arginine biosynthesis.

Lysine biosynthesis, DAP aminotransferase pathway, aspartate => lysine (module M00527, complete in this genome)
Step 1: L-Aspartate => 4-Phospho-L-aspartate. ATP + L-Aspartate <=> ADP + 4-Phospho-L-aspartate (R00480, EC 2.7.2.4). Catalysed by aspartate kinase: Cylst_2717.
Step 2: 4-Phospho-L-aspartate => L-Aspartate 4-semialdehyde. L-Aspartate 4-semialdehyde + Orthophosphate + NADP+ <=> 4-Phospho-L-aspartate + NADPH + H+ (R02291, EC 1.2.1.11). Catalysed by aspartate-semialdehyde dehydrogenase: Cylst_0253.
Step 3: L-Aspartate 4-semialdehyde => (2S,4S)-4-Hydroxy-2,3,4,5-tetrahydrodipicolinate. L-Aspartate 4-semialdehyde + Pyruvate <=> (2S,4S)-4-Hydroxy-2,3,4,5-tetrahydrodipicolinate + H2O (R10147, EC 4.3.3.7). Catalysed by 4-hydroxy-tetrahydrodipicolinate synthase: Cylst_0252.
Step 4: (2S,4S)-4-Hydroxy-2,3,4,5-tetrahydrodipicolinate => 2,3,4,5-Tetrahydrodipicolinate. 2,3,4,5-Tetrahydrodipicolinate + NAD+ + H2O <=> (2S,4S)-4-Hydroxy-2,3,4,5-tetrahydrodipicolinate + NADH + H+ (R04198, EC 1.17.1.8). Catalysed by 4-hydroxy-tetrahydrodipicolinate reductase: Cylst_4827. Alternatively: 2,3,4,5-Tetrahydrodipicolinate + NADP+ + H2O <=> (2S,4S)-4-Hydroxy-2,3,4,5-tetrahydrodipicolinate + NADPH + H+ (R04199, EC 1.17.1.8). Catalysed by 4-hydroxy-tetrahydrodipicolinate reductase: Cylst_4827.
Step 5: 2,3,4,5-Tetrahydrodipicolinate => LL-2,6-Diaminoheptanedioate. LL-2,6-Diaminoheptanedioate + 2-Oxoglutarate <=> 2,3,4,5-Tetrahydrodipicolinate + L-Glutamate + H2O (R07613, EC 2.6.1.83). Catalysed by LL-diaminopimelate aminotransferase: Cylst_0116, Cylst_1023, Cylst_4990.
Step 6: LL-2,6-Diaminoheptanedioate <=> meso-2,6-Diaminoheptanedioate (R02735, EC 5.1.1.7). Catalysed by diaminopimelate epimerase: Cylst_1290.
Step 7: meso-2,6-Diaminoheptanedioate => L-Lysine. meso-2,6-Diaminoheptanedioate <=> L-Lysine + CO2 (R00451, EC 4.1.1.20). Catalysed by diaminopimelate decarboxylase: Cylst_0985, Cylst_1127.

Glycolysis, core module involving three-carbon compounds (module M00002, complete in this genome)
Step 1: Glycerone phosphate <=> D-Glyceraldehyde 3-phosphate. D-Glyceraldehyde 3-phosphate <=> Glycerone phosphate (R01015, EC 5.3.1.1). Catalysed by triosephosphate isomerase (TIM): Cylst_4505.
Step 2: D-Glyceraldehyde 3-phosphate <=> 3-Phospho-D-glyceroyl phosphate. D-Glyceraldehyde 3-phosphate + Orthophosphate + NAD+ <=> 3-Phospho-D-glyceroyl phosphate + NADH + H+ (R01061, EC 1.2.1.12, 1.2.1.59). Catalysed by glyceraldehyde 3-phosphate dehydrogenase (phosphorylating): Cylst_3369; glyceraldehyde-3-phosphate dehydrogenase (NAD(P)+) (phosphorylating): Cylst_5376. Alternatively: D-Glyceraldehyde 3-phosphate + Orthophosphate + NADP+ <=> 3-Phospho-D-glyceroyl phosphate + NADPH + H+ (R01063, EC 1.2.1.59). Catalysed by glyceraldehyde-3-phosphate dehydrogenase (NAD(P)+) (phosphorylating): Cylst_5376.
Step 3: 3-Phospho-D-glyceroyl phosphate <=> 3-Phospho-D-glycerate. ATP + 3-Phospho-D-glycerate <=> ADP + 3-Phospho-D-glyceroyl phosphate (R01512, EC 2.7.2.3). Catalysed by phosphoglycerate kinase: Cylst_0354.
Step 4: 3-Phospho-D-glycerate <=> 2-Phospho-D-glycerate. 2-Phospho-D-glycerate <=> 3-Phospho-D-glycerate (R01518, EC 5.4.2.12). Catalysed by 2,3-bisphosphoglycerate-independent phosphoglycerate mutase: Cylst_3012.
Step 5: 2-Phospho-D-glycerate <=> Phosphoenolpyruvate. 2-Phospho-D-glycerate <=> Phosphoenolpyruvate + H2O (R00658, EC 4.2.1.11). Catalysed by enolase 1/2/3: Cylst_5644.
Step 6: Phosphoenolpyruvate => Pyruvate. ATP + Pyruvate <=> ADP + Phosphoenolpyruvate (R00200, EC 2.7.1.40). Catalysed by pyruvate kinase: Cylst_1406.

Tryptophan biosynthesis, chorismate => tryptophan (module M00023, complete in this genome)
Step 1: Chorismate => Anthranilate. Chorismate + Ammonia <=> Anthranilate + Pyruvate + H2O (R00985, EC 4.1.3.27). Catalysed by anthranilate synthase component I: Cylst_3103; anthranilate synthase component II: Cylst_2207. Alternatively: Chorismate + L-Glutamine <=> Anthranilate + Pyruvate + L-Glutamate (R00986, EC 4.1.3.27). Catalysed by anthranilate synthase component I: Cylst_3103; anthranilate synthase component II: Cylst_2207.
Step 2: Anthranilate => N-(5-Phospho-D-ribosyl)anthranilate. N-(5-Phospho-D-ribosyl)anthranilate + Diphosphate <=> Anthranilate + 5-Phospho-alpha-D-ribose 1-diphosphate (R01073, EC 2.4.2.18). Catalysed by anthranilate phosphoribosyltransferase: Cylst_0505.
Step 3: N-(5-Phospho-D-ribosyl)anthranilate <=> 1-(2-Carboxyphenylamino)-1-deoxy-D-ribulose 5-phosphate (R03509, EC 5.3.1.24). Catalysed by phosphoribosylanthranilate isomerase: Cylst_0691.
Step 4: 1-(2-Carboxyphenylamino)-1-deoxy-D-ribulose 5-phosphate => Indoleglycerol phosphate. 1-(2-Carboxyphenylamino)-1-deoxy-D-ribulose 5-phosphate <=> Indoleglycerol phosphate + CO2 + H2O (R03508, EC 4.1.1.48). Catalysed by indole-3-glycerol phosphate synthase: Cylst_1874, Cylst_1947.
Step 5: Indoleglycerol phosphate => L-Tryptophan. L-Serine + Indoleglycerol phosphate <=> L-Tryptophan + D-Glyceraldehyde 3-phosphate + H2O (R02722, EC 4.2.1.20). Catalysed by tryptophan synthase alpha chain: Cylst_2321; tryptophan synthase beta chain: Cylst_1966.

Threonine biosynthesis, aspartate => homoserine => threonine (module M00018, complete in this genome)
Step 1: L-Aspartate => 4-Phospho-L-aspartate. Reaction R00480 (Cylst_2717), as in step 1 of module M00527.
Step 2: 4-Phospho-L-aspartate => L-Aspartate 4-semialdehyde. Reaction R02291 (Cylst_0253), as in step 2 of module M00527.
Step 3: L-Aspartate 4-semialdehyde => L-Homoserine. L-Homoserine + NAD+ <=> L-Aspartate 4-semialdehyde + NADH + H+ (R01773, EC 1.1.1.3). Catalysed by homoserine dehydrogenase: Cylst_3488. Alternatively: L-Homoserine + NADP+ <=> L-Aspartate 4-semialdehyde + NADPH + H+ (R01775, EC 1.1.1.3). Catalysed by homoserine dehydrogenase: Cylst_3488.
Step 4: L-Homoserine => O-Phospho-L-homoserine. ATP + L-Homoserine <=> ADP + O-Phospho-L-homoserine (R01771, EC 2.7.1.39). Catalysed by homoserine kinase: Cylst_3092.
Step 5: O-Phospho-L-homoserine => L-Threonine. O-Phospho-L-homoserine + H2O <=> L-Threonine + Orthophosphate (R01466, EC 4.2.3.1). Catalysed by threonine synthase: Cylst_0563, Cylst_1257.

Ornithine biosynthesis, glutamate => ornithine (module M00028, complete in this genome)
Step 1: L-Glutamate => N-Acetyl-L-glutamate. Acetyl-CoA + L-Glutamate <=> CoA + N-Acetyl-L-glutamate (R00259, EC 2.3.1.1). Catalysed by amino-acid N-acetyltransferase: Cylst_4170; glutamate N-acetyltransferase / amino-acid N-acetyltransferase: Cylst_2130.
Step 2: N-Acetyl-L-glutamate => N-Acetyl-L-glutamate 5-phosphate. ATP + N-Acetyl-L-glutamate <=> ADP + N-Acetyl-L-glutamate 5-phosphate (R02649, EC 2.7.2.8). Catalysed by acetylglutamate kinase: Cylst_3824.
Step 3: N-Acetyl-L-glutamate 5-phosphate => N-Acetyl-L-glutamate 5-semialdehyde. N-Acetyl-L-glutamate 5-semialdehyde + Orthophosphate + NADP+ <=> N-Acetyl-L-glutamate 5-phosphate + NADPH + H+ (R03443, EC 1.2.1.38). Catalysed by N-acetyl-gamma-glutamyl-phosphate reductase: Cylst_5643.
Step 4: N-Acetyl-L-glutamate 5-semialdehyde => N-Acetylornithine. N-Acetylornithine + 2-Oxoglutarate <=> N-Acetyl-L-glutamate 5-semialdehyde + L-Glutamate (R02283, EC 2.6.1.11). Catalysed by acetylornithine/N-succinyldiaminopimelate aminotransferase: Cylst_4029.
Step 5: N-Acetylornithine => L-Ornithine. N-Acetylornithine + L-Glutamate <=> L-Ornithine + N-Acetyl-L-glutamate (R02282, EC 2.3.1.35). Catalysed by glutamate N-acetyltransferase / amino-acid N-acetyltransferase: Cylst_2130.

Pentose phosphate pathway, non-oxidative phase, fructose-6P => ribose-5P (module M00007, complete in this genome)
Step 1: D-Fructose 6-phosphate + D-Glyceraldehyde 3-phosphate <=> D-Erythrose 4-phosphate + D-Xylulose 5-phosphate (R01067, EC 2.2.1.1). Catalysed by transketolase: Cylst_1791, Cylst_4118.
Step 2: D-Erythrose 4-phosphate + D-Fructose 6-phosphate <=> Sedoheptulose 7-phosphate + D-Glyceraldehyde 3-phosphate. Sedoheptulose 7-phosphate + D-Glyceraldehyde 3-phosphate <=> D-Erythrose 4-phosphate + D-Fructose 6-phosphate (R08575, EC 2.2.1.2). Catalysed by transaldolase: Cylst_3367, Cylst_4215, Cylst_5529.
Step 3: Sedoheptulose 7-phosphate + D-Glyceraldehyde 3-phosphate <=> D-Ribose 5-phosphate + D-Xylulose 5-phosphate (R01641, EC 2.2.1.1). Catalysed by transketolase: Cylst_1791, Cylst_4118.
Step 4: D-Xylulose 5-phosphate <=> D-Ribulose 5-phosphate. D-Ribulose 5-phosphate <=> D-Xylulose 5-phosphate (R01529, EC 5.1.3.1). Catalysed by ribulose-phosphate 3-epimerase: Cylst_6003.
Step 5: D-Ribulose 5-phosphate <=> D-Ribose 5-phosphate. D-Ribose 5-phosphate <=> D-Ribulose 5-phosphate (R01056, EC 5.3.1.6). Catalysed by ribose 5-phosphate isomerase A: Cylst_5719; ribose 5-phosphate isomerase B: Cylst_2107.

Citrate cycle, first carbon oxidation, oxaloacetate => 2-oxoglutarate (module M00010, complete in this genome)
Step 1: Oxaloacetate + Acetyl-CoA => Citrate. Citrate + CoA <=> Acetyl-CoA + H2O + Oxaloacetate (R00351, EC 2.3.3.1, 2.3.3.5). Catalysed by citrate synthase: Cylst_4146.
Step 2: Citrate => Isocitrate. Citrate <=> cis-Aconitate + H2O (R01325, EC 4.2.1.3). Catalysed by aconitate hydratase 2 / 2-methylisocitrate dehydratase: Cylst_2806. Then: Isocitrate <=> cis-Aconitate + H2O (R01900, EC 4.2.1.3). Catalysed by aconitate hydratase 2 / 2-methylisocitrate dehydratase: Cylst_2806. Alternatively: Citrate <=> Isocitrate (R01324, EC 4.2.1.3). Catalysed by aconitate hydratase 2 / 2-methylisocitrate dehydratase: Cylst_2806.
Step 3: Isocitrate => 2-Oxoglutarate. Isocitrate + NADP+ <=> Oxalosuccinate + NADPH + H+ (R01899, EC 1.1.1.42). Catalysed by isocitrate dehydrogenase: Cylst_5707. Then: Oxalosuccinate <=> 2-Oxoglutarate + CO2 (R00268, EC 1.1.1.42). Catalysed by isocitrate dehydrogenase: Cylst_5707. Alternatively: Isocitrate + NADP+ <=> 2-Oxoglutarate + CO2 + NADPH + H+ (R00267, EC 1.1.1.42). Catalysed by isocitrate dehydrogenase: Cylst_5707.

Proline biosynthesis, glutamate => proline (module M00015, complete in this genome)
Step 1: L-Glutamate => L-Glutamyl 5-phosphate. ATP + L-Glutamate <=> ADP + L-Glutamyl 5-phosphate (R00239, EC 2.7.2.11). Catalysed by glutamate 5-kinase: Cylst_6087.
Step 2: L-Glutamyl 5-phosphate => L-Glutamate 5-semialdehyde. L-Glutamate 5-semialdehyde + Orthophosphate + NADP+ <=> L-Glutamyl 5-phosphate + NADPH + H+ (R03313, EC 1.2.1.41). Catalysed by glutamate-5-semialdehyde dehydrogenase: Cylst_2671, Cylst_5777.
Step 3: L-Glutamate 5-semialdehyde => (S)-1-Pyrroline-5-carboxylate. L-Glutamate 5-semialdehyde <=> (S)-1-Pyrroline-5-carboxylate + H2O (R03314). Non-enzymatic.
Step 4: (S)-1-Pyrroline-5-carboxylate => L-Proline. L-Proline + NADP+ <=> (S)-1-Pyrroline-5-carboxylate + NADPH + H+ (R01251, EC 1.5.1.2). Catalysed by pyrroline-5-carboxylate reductase: Cylst_1227.

Arginine biosynthesis, ornithine => arginine (module M00844, complete in this genome)
Step 1: Carbamoyl phosphate + L-Ornithine => L-Citrulline. Carbamoyl phosphate + L-Ornithine <=> Orthophosphate + L-Citrulline (R01398, EC 2.1.3.3). Catalysed by ornithine carbamoyltransferase: Cylst_1344.
Step 2: L-Citrulline + L-Aspartate => N-(L-Arginino)succinate. ATP + L-Citrulline + L-Aspartate <=> AMP + Diphosphate + N-(L-Arginino)succinate (R01954, EC 6.3.4.5). Catalysed by argininosuccinate synthase: Cylst_3206.
Step 3: N-(L-Arginino)succinate => L-Arginine + Fumarate. N-(L-Arginino)succinate <=> Fumarate + L-Arginine (R01086, EC 4.3.2.1). Catalysed by argininosuccinate lyase: Cylst_5130.

Cysteine biosynthesis, serine => cysteine (module M00021, complete in this genome)
Step 1: L-Serine => O-Acetyl-L-serine. L-Serine + Acetyl-CoA <=> O-Acetyl-L-serine + CoA (R00586, EC 2.3.1.30). Catalysed by serine O-acetyltransferase: Cylst_2710, Cylst_4228, Cylst_5397.
Step 2: O-Acetyl-L-serine + Hydrogen sulfide => L-Cysteine. O-Acetyl-L-serine + Hydrogen sulfide <=> L-Cysteine + Acetate (R00897, EC 2.5.1.47). Catalysed by cysteine synthase: Cylst_0416, Cylst_2708, Cylst_3141, Cylst_5496.

Cysteine biosynthesis, homocysteine + serine => cysteine (module M00338, complete in this genome)
Step 1: L-Serine + L-Homocysteine => L-Cystathionine. L-Serine + L-Homocysteine <=> L-Cystathionine + H2O (R01290, EC 4.2.1.22). Catalysed by cystathionine beta-synthase: Cylst_0490.
Step 2: L-Cystathionine => L-Cysteine. L-Cystathionine + H2O <=> L-Cysteine + Ammonia + 2-Oxobutanoate (R01001, EC 4.4.1.1). Catalysed by cystathionine gamma-lyase: Cylst_0489.

Valine/isoleucine biosynthesis, pyruvate => valine / 2-oxobutanoate => isoleucine (module M00019, partly present)
Step 1: Pyruvate => (S)-2-Acetolactate. (S)-2-Acetolactate + CO2 <=> 2 Pyruvate (R00226, EC 2.2.1.6). Catalysed by acetolactate synthase I/II/III large subunit: Cylst_0282, Cylst_0495, Cylst_0780, Cylst_6619; acetolactate synthase I/III small subunit: Cylst_4197.
Step 2: (S)-2-Acetolactate <=> 3-Hydroxy-3-methyl-2-oxobutanoic acid (R05071, EC 1.1.1.86). Catalysed by ketol-acid reductoisomerase: Cylst_4386.
Step 3: 3-Hydroxy-3-methyl-2-oxobutanoic acid => (R)-2,3-Dihydroxy-3-methylbutanoate. (R)-2,3-Dihydroxy-3-methylbutanoate + NADP+ <=> 3-Hydroxy-3-methyl-2-oxobutanoic acid + NADPH + H+ (R04440, EC 1.1.1.86). Catalysed by ketol-acid reductoisomerase: Cylst_4386.
  Alternative to steps 2-3: (S)-2-Acetolactate => (R)-2,3-Dihydroxy-3-methylbutanoate. (R)-2,3-Dihydroxy-3-methylbutanoate + NADP+ <=> (S)-2-Acetolactate + NADPH + H+ (R04439, EC 1.1.1.86). Catalysed by ketol-acid reductoisomerase: Cylst_4386.
Step 4: (R)-2,3-Dihydroxy-3-methylbutanoate => 3-Methyl-2-oxobutanoic acid. (R)-2,3-Dihydroxy-3-methylbutanoate <=> 3-Methyl-2-oxobutanoic acid + H2O (R04441, EC 4.2.1.9). Catalysed by dihydroxy-acid dehydratase: Cylst_1732.
Step 5: 3-Methyl-2-oxobutanoic acid <=> L-Valine. Reaction R01214. No gene is listed for this step.
Step 6: New starting compound: 2-Oxobutanoate => (S)-2-Aceto-2-hydroxybutanoate. Pyruvate + 2-Oxobutanoate <=> (S)-2-Aceto-2-hydroxybutanoate + CO2 (R08648, EC 2.2.1.6). Catalysed by acetolactate synthase I/II/III large subunit: Cylst_0282, Cylst_0495, Cylst_0780, Cylst_6619; acetolactate synthase I/III small subunit: Cylst_4197.
Step 7: (S)-2-Aceto-2-hydroxybutanoate <=> (R)-3-Hydroxy-3-methyl-2-oxopentanoate (R05069, EC 1.1.1.86). Catalysed by ketol-acid reductoisomerase: Cylst_4386.
Step 8: (R)-3-Hydroxy-3-methyl-2-oxopentanoate => (R)-2,3-Dihydroxy-3-methylpentanoate. (R)-2,3-Dihydroxy-3-methylpentanoate + NADP+ <=> (R)-3-Hydroxy-3-methyl-2-oxopentanoate + NADPH + H+ (R05068, EC 1.1.1.86). Catalysed by ketol-acid reductoisomerase: Cylst_4386.
Step 9: (R)-2,3-Dihydroxy-3-methylpentanoate => (S)-3-Methyl-2-oxopentanoic acid. (R)-2,3-Dihydroxy-3-methylpentanoate <=> (S)-3-Methyl-2-oxopentanoic acid + H2O (R05070, EC 4.2.1.9). Catalysed by dihydroxy-acid dehydratase: Cylst_1732.
Step 10: (S)-3-Methyl-2-oxopentanoic acid <=> L-Isoleucine. Reaction R02199. No gene is listed for this step.

Histidine biosynthesis, PRPP => histidine (module M00026, partly present)
Step 1: 5-Phospho-alpha-D-ribose 1-diphosphate => 1-(5-Phospho-D-ribosyl)-ATP. 1-(5-Phospho-D-ribosyl)-ATP + Diphosphate <=> ATP + 5-Phospho-alpha-D-ribose 1-diphosphate (R01071, EC 2.4.2.17). Catalysed by ATP phosphoribosyltransferase: Cylst_1039; ATP phosphoribosyltransferase regulatory subunit: Cylst_0621.
Step 2: 1-(5-Phospho-D-ribosyl)-ATP => Phosphoribosyl-AMP. 1-(5-Phospho-D-ribosyl)-ATP + H2O <=> Phosphoribosyl-AMP + Diphosphate (R04035, EC 3.6.1.31). Catalysed by phosphoribosyl-AMP cyclohydrolase / phosphoribosyl-ATP pyrophosphohydrolase: Cylst_1078.
Step 3: Phosphoribosyl-AMP => 5-(5-Phospho-D-ribosylaminoformimino)-1-(5-phosphoribosyl)-imidazole-4-carboxamide. Phosphoribosyl-AMP + H2O <=> 5-(5-Phospho-D-ribosylaminoformimino)-1-(5-phosphoribosyl)-imidazole-4-carboxamide (R04037, EC 3.5.4.19). Catalysed by phosphoribosyl-AMP cyclohydrolase / phosphoribosyl-ATP pyrophosphohydrolase: Cylst_1078.
Step 4: 5-(5-Phospho-D-ribosylaminoformimino)-1-(5-phosphoribosyl)-imidazole-4-carboxamide <=> N-(5'-Phospho-D-1'-ribulosylformimino)-5-amino-1-(5''-phospho-D-ribosyl)-4-imidazolecarboxamide (R04640, EC 5.3.1.16). Catalysed by phosphoribosylformimino-5-aminoimidazole carboxamide ribotide isomerase: Cylst_3558.
Step 5: N-(5'-Phospho-D-1'-ribulosylformimino)-5-amino-1-(5''-phospho-D-ribosyl)-4-imidazolecarboxamide => D-erythro-1-(Imidazol-4-yl)glycerol 3-phosphate. N-(5'-Phospho-D-1'-ribulosylformimino)-5-amino-1-(5''-phospho-D-ribosyl)-4-imidazolecarboxamide + L-Glutamine <=> D-erythro-1-(Imidazol-4-yl)glycerol 3-phosphate + 1-(5'-Phosphoribosyl)-5-amino-4-imidazolecarboxamide + L-Glutamate (R04558, EC 4.3.2.10). Catalysed by imidazole glycerol-phosphate synthase subunit HisF: Cylst_4475; imidazole glycerol-phosphate synthase subunit HisH: Cylst_1588.
Step 6: D-erythro-1-(Imidazol-4-yl)glycerol 3-phosphate => 3-(Imidazol-4-yl)-2-oxopropyl phosphate. D-erythro-1-(Imidazol-4-yl)glycerol 3-phosphate <=> 3-(Imidazol-4-yl)-2-oxopropyl phosphate + H2O (R03457, EC 4.2.1.19). Catalysed by imidazoleglycerol-phosphate dehydratase: Cylst_4512.
Step 7: 3-(Imidazol-4-yl)-2-oxopropyl phosphate => L-Histidinol phosphate. L-Histidinol phosphate + 2-Oxoglutarate <=> 3-(Imidazol-4-yl)-2-oxopropyl phosphate + L-Glutamate (R03243, EC 2.6.1.9). Catalysed by histidinol-phosphate aminotransferase: Cylst_0191.
Step 8: L-Histidinol phosphate => L-Histidinol. Reaction R03013. No gene is listed for this step.
Step 9: L-Histidinol => L-Histidinal. L-Histidinol + NAD+ <=> L-Histidinal + NADH + H+ (R03012, EC 1.1.1.23). Catalysed by histidinol dehydrogenase: Cylst_5249.
Step 10: L-Histidinal => L-Histidine. L-Histidinal + H2O + NAD+ <=> L-Histidine + NADH + H+ (R01163, EC 1.1.1.23). Catalysed by histidinol dehydrogenase: Cylst_5249.

Shikimate pathway, phosphoenolpyruvate + erythrose-4P => chorismate (module M00022, partly present)
Step 1: Phosphoenolpyruvate + D-Erythrose 4-phosphate => 2-Dehydro-3-deoxy-D-arabino-heptonate 7-phosphate. Phosphoenolpyruvate + D-Erythrose 4-phosphate + H2O <=> 2-Dehydro-3-deoxy-D-arabino-heptonate 7-phosphate + Orthophosphate (R01826, EC 2.5.1.54). Catalysed by 3-deoxy-7-phosphoheptulonate synthase: Cylst_3344; 3-deoxy-7-phosphoheptulonate synthase: Cylst_3350, Cylst_4722.
Step 2: 2-Dehydro-3-deoxy-D-arabino-heptonate 7-phosphate => 3-Dehydroquinate. 2-Dehydro-3-deoxy-D-arabino-heptonate 7-phosphate <=> 3-Dehydroquinate + Orthophosphate (R03083, EC 4.2.3.4). Catalysed by 3-dehydroquinate synthase: Cylst_3329.
Step 3: 3-Dehydroquinate => 3-Dehydroshikimate. 3-Dehydroquinate <=> 3-Dehydroshikimate + H2O (R03084, EC 4.2.1.10). Catalysed by 3-dehydroquinate dehydratase II: Cylst_6203.
Step 4: 3-Dehydroshikimate => Shikimate. Reaction R02413. No gene is listed for this step.
Step 5: Shikimate => Shikimate 3-phosphate. ATP + Shikimate <=> ADP + Shikimate 3-phosphate (R02412, EC 2.7.1.71). Catalysed by shikimate kinase: Cylst_3820.
Step 6: Shikimate 3-phosphate => 5-O-(1-Carboxyvinyl)-3-phosphoshikimate. Phosphoenolpyruvate + Shikimate 3-phosphate <=> Orthophosphate + 5-O-(1-Carboxyvinyl)-3-phosphoshikimate (R03460, EC 2.5.1.19). Catalysed by 3-phosphoshikimate 1-carboxyvinyltransferase: Cylst_0088.
Step 7: 5-O-(1-Carboxyvinyl)-3-phosphoshikimate => Chorismate. 5-O-(1-Carboxyvinyl)-3-phosphoshikimate <=> Chorismate + Orthophosphate (R01714, EC 4.2.3.5). Catalysed by chorismate synthase: Cylst_4244.

Phenylalanine biosynthesis, chorismate => phenylpyruvate => phenylalanine (module M00024, partly present)
Step 1: Chorismate <=> Prephenate (R01715, EC 5.4.99.5). Catalysed by chorismate mutase: Cylst_1413.
Step 2: Prephenate => Phenylpyruvate. Prephenate <=> Phenylpyruvate + H2O + CO2 (R01373, EC 4.2.1.51). Catalysed by prephenate dehydratase: Cylst_4996.
Step 3: Phenylpyruvate => L-Phenylalanine. L-Phenylalanine + 2-Oxoglutarate <=> Phenylpyruvate + L-Glutamate (R00694, EC 2.6.1.1, 2.6.1.9). Catalysed by aspartate aminotransferase: Cylst_0295; histidinol-phosphate aminotransferase: Cylst_0191.

Isoleucine biosynthesis, pyruvate => 2-oxobutanoate (module M00535, partly present)
Step 1: Pyruvate => (R)-2-Methylmalate. Reaction R07399. No gene is listed for this step.
Step 2: (R)-2-Methylmalate => 2-Methylmaleate. (R)-2-Methylmalate <=> 2-Methylmaleate + H2O (R03896, EC 4.2.1.35). Catalysed by 3-isopropylmalate/(R)-2-methylmalate dehydratase large subunit: Cylst_5764; 3-isopropylmalate/(R)-2-methylmalate dehydratase small subunit: Cylst_5763.
Step 3: 2-Methylmaleate => D-erythro-3-Methylmalate. 2-Methylmaleate + H2O <=> D-erythro-3-Methylmalate (R03898, EC 4.2.1.35). Catalysed by 3-isopropylmalate/(R)-2-methylmalate dehydratase large subunit: Cylst_5764; 3-isopropylmalate/(R)-2-methylmalate dehydratase small subunit: Cylst_5763.
Step 4: D-erythro-3-Methylmalate => 2-Oxobutanoate. 2-Oxobutanoate + CO2 + NADH + H+ <=> D-erythro-3-Methylmalate + NAD+ (R00994, EC 1.1.1.85). Catalysed by 3-isopropylmalate dehydrogenase: Cylst_2951.

Further reactions
  N-Succinyl-2-L-amino-6-oxoheptanedioate => N-Succinyl-LL-2,6-diaminoheptanedioate. N-Succinyl-LL-2,6-diaminoheptanedioate + 2-Oxoglutarate <=> N-Succinyl-2-L-amino-6-oxoheptanedioate + L-Glutamate (R04475, EC 2.6.1.17). Catalysed by acetylornithine/N-succinyldiaminopimelate aminotransferase: Cylst_4029.
  L-Homocysteine => L-Methionine. 5-Methyltetrahydrofolate + L-Homocysteine <=> Tetrahydrofolate + L-Methionine (R00946, EC 2.1.1.13). Catalysed by 5-methyltetrahydrofolate--homocysteine methyltransferase: Cylst_5636.
  L-Threonine => 2-Oxobutanoate. L-Threonine <=> 2-Oxobutanoate + Ammonia (R00996, EC 4.3.1.19). Catalysed by threonine dehydratase: Cylst_1580.
  L-Methionine => S-Adenosyl-L-methionine. Orthophosphate + Diphosphate + S-Adenosyl-L-methionine <=> ATP + L-Methionine + H2O (R00177, EC 2.5.1.6). Catalysed by S-adenosylmethionine synthetase: Cylst_1487, Cylst_3491.
  D-Fructose 1,6-bisphosphate <=> D-Glyceraldehyde 3-phosphate. D-Fructose 1,6-bisphosphate <=> Glycerone phosphate + D-Glyceraldehyde 3-phosphate (R01068, EC 4.1.2.13). Catalysed by fructose-bisphosphate aldolase, class II: Cylst_6182; fructose-bisphosphate aldolase, class I: Cylst_0293.
  3-Phospho-D-glycerate <=> 3-Phosphonooxypyruvate. 3-Phospho-D-glycerate + NAD+ <=> 3-Phosphonooxypyruvate + NADH + H+ (R01513, EC 1.1.1.95). Catalysed by D-3-phosphoglycerate dehydrogenase / 2-oxoglutarate reductase: Cylst_2051.
  3-(4-Hydroxyphenyl)pyruvate => L-Tyrosine. L-Tyrosine + 2-Oxoglutarate <=> 3-(4-Hydroxyphenyl)pyruvate + L-Glutamate (R00734, EC 2.6.1.1, 2.6.1.9). Catalysed by aspartate aminotransferase: Cylst_0295; histidinol-phosphate aminotransferase: Cylst_0191.
  L-Arogenate => L-Phenylalanine. L-Arogenate <=> L-Phenylalanine + H2O + CO2 (R00691, EC 4.2.1.51). Catalysed by prephenate dehydratase: Cylst_4996.
  D-Ribose 5-phosphate => 5-Phospho-alpha-D-ribose 1-diphosphate. ATP + D-Ribose 5-phosphate <=> AMP + 5-Phospho-alpha-D-ribose 1-diphosphate (R01049, EC 2.7.6.1). Catalysed by ribose-phosphate pyrophosphokinase: Cylst_5752.
  L-Aspartate 4-semialdehyde => L-2,4-Diaminobutanoate. L-Glutamate + L-Aspartate 4-semialdehyde <=> 2-Oxoglutarate + L-2,4-Diaminobutanoate (R06977, EC 2.6.1.76). Catalysed by diaminobutyrate-2-oxoglutarate transaminase: Cylst_1528.
  3-Methyl-2-oxobutanoic acid => alpha-Isopropylmalate. alpha-Isopropylmalate + CoA <=> Acetyl-CoA + 3-Methyl-2-oxobutanoic acid + H2O (R01213, EC 2.3.3.13). Catalysed by 2-isopropylmalate synthase: Cylst_0167, Cylst_0795, Cylst_4612, Cylst_6153.
  alpha-Isopropylmalate => (2R,3S)-3-Isopropylmalate. (2R,3S)-3-Isopropylmalate <=> alpha-Isopropylmalate (R10170, EC 4.2.1.33). Catalysed by 3-isopropylmalate/(R)-2-methylmalate dehydratase large subunit: Cylst_5764; 3-isopropylmalate/(R)-2-methylmalate dehydratase small subunit: Cylst_5763.
  (2R,3S)-3-Isopropylmalate => 4-Methyl-2-oxopentanoate. (2R,3S)-3-Isopropylmalate + NAD+ <=> 4-Methyl-2-oxopentanoate + CO2 + NADH + H+ (R10052, EC 1.1.1.85). Catalysed by 3-isopropylmalate dehydrogenase: Cylst_2951.
  L-Aspartate <=> Oxaloacetate. L-Aspartate + 2-Oxoglutarate <=> Oxaloacetate + L-Glutamate (R00355, EC 2.6.1.1). Catalysed by aspartate aminotransferase: Cylst_0295.
  L-Aspartate => L-Asparagine. ATP + L-Aspartate + L-Glutamine + H2O <=> AMP + Diphosphate + L-Asparagine + L-Glutamate (R00578, EC 6.3.5.4). Catalysed by asparagine synthase (glutamine-hydrolysing): Cylst_0984, Cylst_0990, Cylst_4523, Cylst_5964.
  L-Glutamate => L-Glutamine. ATP + L-Glutamate + Ammonia <=> ADP + Orthophosphate + L-Glutamine (R00253, EC 6.3.1.2). Catalysed by glutamine synthetase: Cylst_0715.
  L-Threonine <=> Glycine. L-Threonine <=> Glycine + Acetaldehyde (R00751, EC 4.1.2.48). Catalysed by threonine aldolase: Cylst_1260.
  Glycine <=> L-Serine. 5,10-Methylenetetrahydrofolate + Glycine + H2O <=> Tetrahydrofolate + L-Serine (R00945, EC 2.1.2.1). Catalysed by glycine hydroxymethyltransferase: Cylst_3198.
  L-Serine => Pyruvate. L-Serine <=> Pyruvate + Ammonia (R00220, EC 4.3.1.19). Catalysed by threonine dehydratase: Cylst_1580.
  (S)-1-Pyrroline-5-carboxylate => L-Proline. L-Proline + NAD+ <=> (S)-1-Pyrroline-5-carboxylate + NADH + H+ (R01248, EC 1.5.1.2). Catalysed by pyrroline-5-carboxylate reductase: Cylst_1227.
  O-Phospho-L-serine => L-Cysteine. O-Phospho-L-serine + Hydrogen sulfide <=> L-Cysteine + Orthophosphate (R07274, EC 2.5.1.47). Catalysed by cysteine synthase: Cylst_0416, Cylst_2708, Cylst_3141, Cylst_5496.
  L-Histidinol => L-Histidine. L-Histidinol + 2 NAD+ + H2O <=> L-Histidine + 2 NADH + 2 H+ (R01158, EC 1.1.1.23). Catalysed by histidinol dehydrogenase: Cylst_5249.

Modules complete in this genome
  Lysine biosynthesis, DAP aminotransferase pathway, aspartate => lysine (M00527)
  Cysteine biosynthesis, serine => cysteine (M00021)
  Tryptophan biosynthesis, chorismate => tryptophan (M00023)
  Ornithine biosynthesis, glutamate => ornithine (M00028)
  Cysteine biosynthesis, homocysteine + serine => cysteine (M00338)
  Citrate cycle, first carbon oxidation, oxaloacetate => 2-oxoglutarate (M00010)
  Glycolysis, core module involving three-carbon compounds (M00002)
  PRPP biosynthesis, ribose-5P => PRPP (M00005)
  Pentose phosphate pathway, non-oxidative phase, fructose-6P => ribose-5P (M00007)
  Proline biosynthesis, glutamate => proline (M00015)
  Threonine biosynthesis, aspartate => homoserine => threonine (M00018)
  Leucine biosynthesis, 2-oxoisovalerate => 2-oxoisocaproate (M00432)
  Arginine biosynthesis, ornithine => arginine (M00844)
